One subsystem of 1341656.4 (emmamglass/PATHGENN), a genome-scale metabolic model of Francisella tularensis subsp. tularensis str. SCHU S4 substr. NR-28534: 7 reactions and 14 genes.
The model file names no subsystems; reactions are grouped by the subsystem or pathway that their identifiers have in BiGG, VMH, KEGG or MetaCyc, so a group may be only a fragment of its pathway.
Identifiers like fto:X557_05495 are KEGG genes, often of other species, which seem to stand in for this genome's matching genes.

1. R06088, EC 3.2.1.20, 3.2.1.26, 3.2.1.48
   Sucrose + H2O ⇌ FRUCTOSE + ALPHA-D-GLUCOSE  (cytosol)
   Genes: fto:X557_05495 or ftq:RO31_1192 or ftq:RO31_1938 or ftw:FTW_1977

2. Hexokinase, EC 2.7.1.1, 2.7.1.4
   ATP + FRUCTOSE ⇌ ADP + H+ + 6-O-phosphonato-beta-D-fructofuranose  (cytosol)
   Genes: ftu:FTT_1331

3. Adenosine Diphosphate Glucose Pyrophosphorylase, EC 2.7.7.27
   Glucose-1-phosphate + ATP → ADPglucose + PPi  (cytosol)
   Genes: ftw:FTW_1658 or ftq:RO31_0467

4. Beta-Fructofuranosidase, EC 3.2.1.26
   6-Phosphosucrose + H2O ⇌ D-Fructose + D-glucose-6-phosphate  (cytosol)
   Genes: ftq:RO31_1938 or ftw:FTW_1977

5. Alpha,Alpha-Trehalase (Vacuolar), EC 3.2.1.28
   TRHL + H2O ⇌ 2 D-Glucose  (cytosol)
   Genes: ftn:FTN_1328 or ftq:RO31_1597 or ftl:FTL_1151

6. beta-D-Glucose 1-phosphate 1,6-phosphomutase, EC 5.4.2.6
   beta-D-Glucose 1-phosphate ⇌ beta-D-Glucose 6-phosphate  (cytosol)
   Genes: csc:Csac_0438

7. 1,4-alpha-D-Glucan:orthophosphate alpha-D-glucosyltransferase, EC 2.4.1.1
   Amylose + Glucose-1-phosphate ⇌ Starch + Phosphate  (cytosol)
   Genes: ftu:FTT_0418 or ftu:FTT_0412c or ftu:FTT_0417

Subsystem: Starch and sucrose metabolism